Glyoxylate and dicarboxylate metabolism in Staphylococcus aureus M0648
Subsystem of AGORA2 Staphylococcus aureus M0648, a genome-scale metabolic model of Staphylococcus aureus M0648, version 2.01. It holds 7 reactions and 9 genes.

1. Formate Dehydrogenase, EC 1.2.1.2
   Formate + NAD+ → CO2 + NADH  (cytosol)
   Genes: B457_RS05325 or B457_RS08135 or B457_RS05185

2. Glycoaldehyde:CO2 ligase, EC 4.1.1.40
   CO2 + glycolaldehyde → H+ + 3-hydroxypyruvate  (cytosol)

3. glu-L[c]:ferredoxin oxidoreductase (transaminating), EC 1.4.7.1
   Oxidized ferredoxin + 2 L-glutamate ⇌ 2-Oxoglutarate + Reduced ferredoxin + L-glutamine  (cytosol)
   Genes: B457_RS06060

4. Glyoxylate Oxidase
   glyoxylate + H2O + NAD+ → 2 H+ + NADH + oxalate(2-)  (cytosol)
   Genes: B457_RS04420 or B457_RS17240

5. Glycolate dehydrogenase (NAD), EC 1.1.1.26
   glyoxylate + H+ + NADH → glycolate + NAD+  (cytosol)
   Genes: (B457_RS05300 or B457_RS11900) and (B457_RS05300 or B457_RS11900)

6. Glycolate Dehydrogenase (NADP), EC 1.1.1.79
   glyoxylate + H+ + NADPH → glycolate + NADP+  (cytosol)
   Genes: (B457_RS11900 or B457_RS05300) and (B457_RS05300 or B457_RS11900)

7. Phosphoglycolate Phosphatase, EC 3.1.3.18
   2-phosphonatoglycolate(3-) + H2O → glycolate + phosphate  (cytosol)
   Genes: B457_RS05380